One subsystem of Path2Models BMID000000141252, a genome-scale metabolic model of Clostridium novyi (strain NT): 9 reactions and 8 genes.
The model assigns no subsystems; reactions are grouped by the KEGG pathway of their KEGG reaction, so a group may be only a fragment of its pathway. Arrows are two-way because the pipeline did not curate directions.

reaction | equation | compartment | EC | gene rule | PMID
Acetyl-CoA:acetyl-CoA C-acetyltransferase | CoA + acetoacetyl-CoA(4-) <-> 2 acetyl-CoA(4-) | intracellular | 2.3.1.16, 2.3.1.9 | NT01CX_RS10320 or NT01CX_RS10635 | -
acetaldehyde:NAD+ oxidoreductase (CoA-acetylating) | H(+) + NADH(2-) + acetyl-CoA(4-) <-> CoA + acetaldehyde + NAD(+) | intracellular | 1.2.1.10 | MetaCyc_GH98_2052_MONOMER | -
2-Hydroxymuconate semialdehyde:NAD+ 6-oxidoreductase | 2-Hydroxymuconate semialdehyde + H2O + NAD(+) <-> H(+) + NADH(2-) + (3E)-2-oxohex-3-enedioate | intracellular | 1.2.1.-, 1.2.1.32, 1.2.1.85 | - | -
4-Oxalocrotonate carboxy-lyase | H(+) + (3E)-2-oxohex-3-enedioate <-> CO(2) + 2-Hydroxy-2,4-pentadienoate | intracellular | 4.1.1.77 | - | -
Glutaconyl-1-CoA carboxy-lyase | H(+) + trans-glutaconyl-CoA <-> CO(2) + crotonoyl-CoA(4-) | intracellular | 1.3.8.6, 4.1.1.70 | - | -
(S)-3-Hydroxybutanoyl-CoA hydro-lyase | H2O + crotonoyl-CoA(4-) <-> (S)-3-hydroxybutanoyl-CoA(4-) | intracellular | 4.2.1.-, 4.2.1.116, 4.2.1.17, 4.2.1.55 | NT01CX_RS10000 | -
(S)-3-Hydroxybutanoyl-CoA:NADP+ oxidoreductase | H(+) + acetoacetyl-CoA(4-) + NADPH <-> (S)-3-hydroxybutanoyl-CoA(4-) + NADP(+) | intracellular | 1.1.1.157, 1.1.1.35 | NT01CX_RS09980 or NT01CX_RS10640 | -
R05078 | H2O + 4-Methylene-2-oxoglutarate <-> 4-hydroxy-4-methyl-2-oxoglutarate(2-) | intracellular | 4.2.1.- | NT01CX_RS02945 or NT01CX_RS07365 | -
R05601 | H2O + 2,3-didehydropimeloyl-CoA <-> 3-hydroxypimeloyl-CoA(5-) | intracellular | 4.2.1.- | NT01CX_RS02945 or NT01CX_RS07365 | -

Subsystem: Benzoate degradation